Pathway: Protein export - Variovorax sp. YR566
KEGG pathway vay03060
Organism: Variovorax sp. YR566 (Prokaryotes > Bacteria > Betaproteobacteria > Variovorax)
Genes are placed on KEGG's reference pathway by orthology. The organism may not use every step.
Only part of this genome's gene assignments is listed here.
Class: Genetic Information Processing > Folding, sorting and degradation

The protein export is the active transport of proteins from the cytoplasm to the exterior of the cell, or to the periplasmic compartment in Gram-negative bacteria. The sec dependent pathway is the general protein export system that transports newly synthesized proteins into or across the cell membrane. The translocation channel is formed from a conserved trimeric membrane protein complex, called the Sec61/SecY complex. The twin-arginine translocation (Tat) pathway is another protein transport system that transports folded proteins in bacteria, archaea, and chloroplasts. Many Tat systems comprise three functionally different membrane proteins, TatA, TatB, and TatC, but TatA and TatE seem to have overlapping functions, with TatA having by far the more important role.

## Genes
* ffs (ACTG4X_15900): signal recognition particle 4.5S RNA [K01983]
* secG (ACTG4X_12940): preprotein translocase subunit SecG [K03075]
* secY (ACTG4X_33275): preprotein translocase subunit SecY [K03076]
